Biosynthesis of secondary metabolites - Tahibacter amnicola (part 2 of 3)
KEGG pathway tamn01110
Organism: Tahibacter amnicola (Prokaryotes > Bacteria > other Gammaproteobacteria > Tahibacter)
Genes are placed on KEGG's reference pathway by orthology. The organism may not use every step.

[C5 isoprenoid biosynthesis, non-mevalonate pathway (module M00096, partly present)]
Step 8: Isopentenyl diphosphate <=> Dimethylallyl diphosphate. Reaction R01123. No gene is listed for this step.

[Ubiquinone biosynthesis, O2-independent, prokaryotes, chorismate (+ polyprenyl-PP) => ubiquinol (module M00989, partly present)]
Step 1: Chorismate <=> 4-Hydroxybenzoate. Reaction R01302 (N4264_03405), as in step 1 of module M00117.
Step 2: 4-Hydroxybenzoate + all-trans-Polyprenyl diphosphate <=> 4-Hydroxy-3-polyprenylbenzoate. Reaction R05000 (ubiA), as in step 2 of module M00117.
Step 3: 4-Hydroxy-3-polyprenylbenzoate <=> 2-Polyprenylphenol. Reaction R04985 (N4264_12875), as in step 3 of module M00117.
Step 4: 2-Polyprenylphenol <=> 2-Polyprenyl-6-hydroxyphenol. 2-Polyprenylphenol + Prephenate + Acceptor <=> 2-Polyprenyl-6-hydroxyphenol + Phenylpyruvate + CO2 + Reduced acceptor (R13439, EC 1.97.1.15). Catalysed by 2-(all-trans-polyprenyl)phenol 6-hydroxylase (prephenate) UbiU: N4264_12865; 2-(all-trans-polyprenyl)phenol 6-hydroxylase (prephenate) UbiV: N4264_12860.
Step 5: 2-Polyprenyl-6-hydroxyphenol <=> 2-Polyprenyl-6-methoxyphenol. Reaction R08769 (ubiG), as in step 5 of module M00117.
Step 6: 2-Polyprenyl-6-methoxyphenol <=> 2-Methoxy-6-all-trans-polyprenyl-1,4-benzoquinol. 2-Polyprenyl-6-methoxyphenol + Prephenate + Acceptor <=> 2-Methoxy-6-all-trans-polyprenyl-1,4-benzoquinol + Phenylpyruvate + CO2 + Reduced acceptor (R13440, EC 1.97.1.15). Catalysed by 2-(all-trans-polyprenyl)phenol 6-hydroxylase (prephenate) UbiU: N4264_12865; 2-(all-trans-polyprenyl)phenol 6-hydroxylase (prephenate) UbiV: N4264_12860.
Step 7: 2-Methoxy-6-all-trans-polyprenyl-1,4-benzoquinol <=> 5-Methoxy-2-methyl-3-(all-trans-polyprenyl)benzene-1,4-diol. Reaction R09737 (ubiE), as in step 7 of module M00117.
Step 8: 5-Methoxy-2-methyl-3-(all-trans-polyprenyl)benzene-1,4-diol <=> 3-Demethylubiquinol. 5-Methoxy-2-methyl-3-(all-trans-polyprenyl)benzene-1,4-diol + Prephenate + Acceptor <=> 3-Demethylubiquinol + Phenylpyruvate + CO2 + Reduced acceptor (R13441, EC 1.97.1.15). Catalysed by 2-(all-trans-polyprenyl)phenol 6-hydroxylase (prephenate) UbiU: N4264_12865; 2-(all-trans-polyprenyl)phenol 6-hydroxylase (prephenate) UbiV: N4264_12860.
Step 9: 3-Demethylubiquinol <=> Ubiquinol. Reaction R12657 (ubiG), as in step 9 of module M00117.

[Lysine biosynthesis, DAP aminotransferase pathway, aspartate => lysine (module M00527, partly present)]
Step 1: L-Aspartate <=> 4-Phospho-L-aspartate. Reaction R00480 (thrA, metL, N4264_21460), as in step 1 of module M00018.
Step 2: 4-Phospho-L-aspartate <=> L-Aspartate 4-semialdehyde. Reaction R02291 (N4264_19745), as in step 2 of module M00018.
Step 3: L-Aspartate 4-semialdehyde <=> (2S,4S)-4-Hydroxy-2,3,4,5-tetrahydrodipicolinate. L-Aspartate 4-semialdehyde + Pyruvate <=> (2S,4S)-4-Hydroxy-2,3,4,5-tetrahydrodipicolinate + H2O (R10147, EC 4.3.3.7). Catalysed by 4-hydroxy-tetrahydrodipicolinate synthase: dapA (N4264_19475).
Step 4: (2S,4S)-4-Hydroxy-2,3,4,5-tetrahydrodipicolinate <=> 2,3,4,5-Tetrahydrodipicolinate. 2,3,4,5-Tetrahydrodipicolinate + NAD+ + H2O <=> (2S,4S)-4-Hydroxy-2,3,4,5-tetrahydrodipicolinate + NADH + H+ (R04198, EC 1.17.1.8). Catalysed by 4-hydroxy-tetrahydrodipicolinate reductase: dapB (N4264_16890). Alternatively: 2,3,4,5-Tetrahydrodipicolinate + NADP+ + H2O <=> (2S,4S)-4-Hydroxy-2,3,4,5-tetrahydrodipicolinate + NADPH + H+ (R04199, EC 1.17.1.8). Catalysed by 4-hydroxy-tetrahydrodipicolinate reductase: dapB.
Step 5: 2,3,4,5-Tetrahydrodipicolinate <=> LL-2,6-Diaminoheptanedioate. Reaction R07613. No gene is listed for this step.
Step 6: LL-2,6-Diaminoheptanedioate <=> meso-2,6-Diaminoheptanedioate (R02735, EC 5.1.1.7). Catalysed by diaminopimelate epimerase: dapF (N4264_02385).
Step 7: meso-2,6-Diaminoheptanedioate <=> L-Lysine. meso-2,6-Diaminoheptanedioate <=> L-Lysine + CO2 (R00451, EC 4.1.1.20). Catalysed by diaminopimelate decarboxylase: N4264_15665; bifunctional diaminopimelate decarboxylase / aspartate kinase: N4264_21460.

[Ornithine-ammonia cycle (module M00978, partly present)]
Step 1: Ammonia <=> L-Glutamine. ATP + L-Glutamate + Ammonia <=> ADP + Orthophosphate + L-Glutamine (R00253, EC 6.3.1.2). Catalysed by glutamine synthetase: glnA (N4264_01165).
Step 2: L-Glutamine <=> Carbamoyl phosphate. 2 ATP + L-Glutamine + HCO3- + H2O <=> 2 ADP + Orthophosphate + L-Glutamate + Carbamoyl phosphate (R00575, EC 6.3.5.5). Catalysed by carbamoyl-phosphate synthase large subunit: carB (N4264_16870); carbamoyl-phosphate synthase small subunit: carA (N4264_16885).
Step 3: Carbamoyl phosphate <=> L-Citrulline. Reaction R01398. No gene is listed for this step.
Step 4: L-Citrulline <=> N-(L-Arginino)succinate. ATP + L-Citrulline + L-Aspartate <=> AMP + Diphosphate + N-(L-Arginino)succinate (R01954, EC 6.3.4.5). Catalysed by argininosuccinate synthase: N4264_10080.
Step 5: N-(L-Arginino)succinate <=> L-Arginine. N-(L-Arginino)succinate <=> Fumarate + L-Arginine (R01086, EC 4.3.2.1). Catalysed by argininosuccinate lyase: N4264_10100.
Step 6: L-Arginine <=> CO2 + Ammonia. Reaction R13308. No gene is listed for this step.

[Phenylalanine biosynthesis, chorismate => phenylpyruvate => phenylalanine (module M00024, partly present)]
Step 1: Chorismate <=> Prephenate (R01715, EC 5.4.99.5). Catalysed by chorismate mutase: aroQ (N4264_23840); chorismate mutase / prephenate dehydratase: pheA (N4264_18005); chorismate mutase / prephenate dehydrogenase: N4264_25115.
Step 2: Prephenate <=> Phenylpyruvate. Prephenate <=> Phenylpyruvate + H2O + CO2 (R01373, EC 4.2.1.51). Catalysed by chorismate mutase / prephenate dehydratase: pheA.
Step 3: Phenylpyruvate <=> L-Phenylalanine. L-Phenylalanine + 2-Oxoglutarate <=> Phenylpyruvate + L-Glutamate (R00694, EC 2.6.1.1, 2.6.1.9). Catalysed by aspartate aminotransferase: N4264_21800; histidinol-phosphate aminotransferase: hisC.

[C10-C20 isoprenoid biosynthesis, bacteria (module M00364, partly present)]
Step 1: Dimethylallyl diphosphate + Isopentenyl diphosphate <=> Geranyl diphosphate. Dimethylallyl diphosphate + Isopentenyl diphosphate <=> Diphosphate + Geranyl diphosphate (R01658, EC 2.5.1.1). Catalysed by farnesyl diphosphate synthase: ispA (N4264_09705).
Step 2: Geranyl diphosphate + Isopentenyl diphosphate <=> trans,trans-Farnesyl diphosphate. Geranyl diphosphate + Isopentenyl diphosphate <=> Diphosphate + trans,trans-Farnesyl diphosphate (R02003, EC 2.5.1.10). Catalysed by farnesyl diphosphate synthase: ispA.
Step 3: trans,trans-Farnesyl diphosphate + Isopentenyl diphosphate <=> Geranylgeranyl diphosphate. Reaction R02061. No gene is listed for this step.

[Further reactions]
3-Oxo-OPC8-CoA <=> OPC6-CoA. OPC6-CoA + Acetyl-CoA <=> CoA + 3-Oxo-OPC8-CoA (R07891, EC 2.3.1.16). Catalysed by acetyl-CoA acyltransferase: N4264_17895.
3-Oxo-OPC6-CoA <=> OPC4-CoA. OPC4-CoA + Acetyl-CoA <=> CoA + 3-Oxo-OPC6-CoA (R07895, EC 2.3.1.16). Catalysed by acetyl-CoA acyltransferase: N4264_17895.
3-Oxo-OPC4-CoA <=> (+)-7-Isojasmonic acid CoA. (+)-7-Isojasmonic acid CoA + Acetyl-CoA <=> CoA + 3-Oxo-OPC4-CoA (R07899, EC 2.3.1.16). Catalysed by acetyl-CoA acyltransferase: N4264_17895.
Acetyl-CoA <=> Acetoacetyl-CoA. 2 Acetyl-CoA <=> CoA + Acetoacetyl-CoA (R00238, EC 2.3.1.16, 2.3.1.9). Catalysed by acetyl-CoA C-acetyltransferase: N4264_02095, N4264_19070; acetyl-CoA acyltransferase: N4264_17895.
Chorismate <=> Isochorismate (R01717, EC 5.4.4.2). Catalysed by isochorismate synthase: N4264_17910.
1,4-Dihydroxy-2-naphthoyl-CoA <=> 1,4-Dihydroxy-2-naphthoate. 1,4-Dihydroxy-2-naphthoyl-CoA + H2O <=> 1,4-Dihydroxy-2-naphthoate + CoA (R07262, EC 3.1.2.28). Catalysed by 1,4-dihydroxy-2-naphthoyl-CoA hydrolase: N4264_01290.
2-Phosphoglycolate <=> Glycolate. 2-Phosphoglycolate + H2O <=> Glycolate + Orthophosphate (R01334, EC 3.1.3.18). Catalysed by phosphoglycolate phosphatase: N4264_04435, N4264_11215.
Glycolate + Oxygen <=> Glyoxylate + Hydrogen peroxide (R00475, EC 1.1.3.15). Catalysed by glycolate dehydrogenase iron-sulfur subunit: N4264_04215.
Glycine <=> L-Serine. 5,10-Methylenetetrahydrofolate + Glycine + H2O <=> Tetrahydrofolate + L-Serine (R00945, EC 2.1.2.1). Catalysed by glycine hydroxymethyltransferase: N4264_24030.
Glycine <=> Ammonia. Glycine + Tetrahydrofolate + NAD+ <=> 5,10-Methylenetetrahydrofolate + Ammonia + CO2 + NADH + H+ (R01221, EC 1.4.1.27). Catalysed by glycine cleavage system P protein (glycine dehydrogenase): gcvP (N4264_16185); dihydrolipoyl dehydrogenase: lpdA (N4264_12405), lpdA (N4264_25100); glycine cleavage system T protein (aminomethyltransferase): gcvT (N4264_06925); glycine cleavage system H protein: gcvH (N4264_06930).
Demethylmenaquinol <=> Menaquinol. Demethylmenaquinol + S-Adenosyl-L-methionine <=> Menaquinol + S-Adenosyl-L-homocysteine (R09736, EC 2.1.1.163). Catalysed by demethylmenaquinone methyltransferase / 2-methoxy-6-polyprenyl-1,4-benzoquinol methylase: ubiE.
3,4-Dihydroxy-L-phenylalanine <=> 4,5-seco-Dopa. 3,4-Dihydroxy-L-phenylalanine + Oxygen <=> 4,5-seco-Dopa (R08836, EC 1.13.11.-). Catalysed by 4,5-DOPA dioxygenase extradiol: ygiD (N4264_03255).
D-Fructose 6-phosphate <=> D-Mannose 6-phosphate. D-Mannose 6-phosphate <=> D-Fructose 6-phosphate (R00772, EC 5.3.1.8). Catalysed by mannose-1-phosphate guanylyltransferase / mannose-6-phosphate isomerase: N4264_20750.
D-Mannose 6-phosphate <=> D-Mannose 1-phosphate (R01818, EC 5.4.2.8). Catalysed by phosphomannomutase / phosphoglucomutase: N4264_00965.
D-Mannose 1-phosphate <=> GDP-mannose. GTP + D-Mannose 1-phosphate <=> Diphosphate + GDP-mannose (R00885, EC 2.7.7.13). Catalysed by mannose-1-phosphate guanylyltransferase / mannose-6-phosphate isomerase: N4264_20750.
Anthraniloyl-CoA <=> 2-Methylquinolin-4-ol. Anthraniloyl-CoA + 2 Malonyl-CoA <=> 2-Methylquinolin-4-ol + 3 CO2 + 3 CoA (R12049, EC 2.3.1.-). Catalysed by acyl carrier protein: N4264_03400, N4264_04975, acpP (N4264_08455).
Indoleglycerol phosphate <=> Indole. Indoleglycerol phosphate <=> Indole + D-Glyceraldehyde 3-phosphate (R02340, EC 4.2.1.20). Catalysed by tryptophan synthase alpha chain: trpA; tryptophan synthase beta chain: trpB.
L-Methionine <=> S-Adenosyl-L-methionine. Orthophosphate + Diphosphate + S-Adenosyl-L-methionine <=> ATP + L-Methionine + H2O (R00177, EC 2.5.1.6). Catalysed by S-adenosylmethionine synthetase: metK (N4264_06635), N4264_15010.
L-4-Hydroxyphenylglycine + L-Arginine + L-Serine <=> Nocardicin G. 5 ATP + 3 L-4-Hydroxyphenylglycine + L-Arginine + L-Serine + H2O <=> 5 AMP + 5 Diphosphate + Nocardicin G + L-4-Hydroxyphenylglycyl-L-arginine (R10880). Catalysed by MbtH protein: N4264_16120, N4264_17050.
L-Arogenate <=> L-Phenylalanine. L-Arogenate <=> L-Phenylalanine + H2O + CO2 (R00691, EC 4.2.1.51). Catalysed by chorismate mutase / prephenate dehydratase: pheA.
O-Acetyl-L-serine + Hydrogen sulfide <=> L-Cysteine. O-Acetyl-L-serine + Hydrogen sulfide <=> L-Cysteine + Acetate (R00897, EC 2.5.1.47). Catalysed by cysteine synthase: cysK (N4264_04360), cysK (N4264_22745).
L-Glutamate + L-Cysteine => gamma-L-Glutamyl-L-cysteine. ATP + L-Glutamate + L-Cysteine <=> ADP + Orthophosphate + gamma-L-Glutamyl-L-cysteine (R00894, EC 6.3.2.2). Catalysed by glutamate---cysteine ligase: N4264_00670.
L-Histidine => Hercynine. L-Histidine + 3 S-Adenosyl-L-methionine + H+ <=> Hercynine + 3 S-Adenosyl-L-homocysteine (R01169, EC 2.1.1.44). Catalysed by L-histidine Nalpha-methyltransferase: egtD (N4264_09565).
trans,trans-Farnesyl diphosphate <=> di-trans,poly-cis-Undecaprenyl diphosphate. trans,trans-Farnesyl diphosphate + 8 Isopentenyl diphosphate <=> di-trans,poly-cis-Undecaprenyl diphosphate + 8 Diphosphate (R06447, EC 2.5.1.31). Catalysed by undecaprenyl diphosphate synthase: uppS (N4264_18865).
trans,trans-Farnesyl diphosphate <=> all-trans-Octaprenyl diphosphate. trans,trans-Farnesyl diphosphate + 5 Isopentenyl diphosphate <=> all-trans-Octaprenyl diphosphate + 5 Diphosphate (R09248, EC 2.5.1.90). Catalysed by octaprenyl-diphosphate synthase: N4264_20795.
Acyl-carrier protein + Malonyl-CoA <=> Malonyl-[acyl-carrier protein]. Malonyl-CoA + Acyl-carrier protein <=> CoA + Malonyl-[acyl-carrier protein] (R01626, EC 2.3.1.39). Catalysed by [acyl-carrier-protein] S-malonyltransferase: fabD (N4264_08445).
Acetyl-CoA <=> Malonyl-CoA. ATP + Acetyl-CoA + HCO3- <=> ADP + Orthophosphate + Malonyl-CoA (R00742, EC 6.4.1.2). Catalysed by acetyl-CoA carboxylase, biotin carboxylase subunit: accC (N4264_03790); acetyl-CoA carboxylase carboxyl transferase subunit alpha: N4264_09725, N4264_16315; acetyl-CoA carboxylase carboxyl transferase subunit beta: accD (N4264_19710); acetyl-CoA carboxylase biotin carboxyl carrier protein: accB (N4264_03795).
Acetate <=> Acetyl-CoA. ATP + Acetate + CoA <=> AMP + Diphosphate + Acetyl-CoA (R00235, EC 6.2.1.1). Catalysed by acetyl-CoA synthetase: acs (N4264_01770).
Propanoyl-CoA + Acetyl-CoA <=> 2-Methylacetoacetyl-CoA. Propanoyl-CoA + Acetyl-CoA <=> CoA + 2-Methylacetoacetyl-CoA (R00927, EC 2.3.1.16). Catalysed by acetyl-CoA acyltransferase: N4264_17895.
Malonyl-CoA <=> 3-Hydroxyhexadeca-4,6,8,10,12,14-hexaenoyl-[acp]. 8 Malonyl-CoA + 7 NADPH + 7 H+ + Acyl-carrier protein <=> 3-Hydroxyhexadeca-4,6,8,10,12,14-hexaenoyl-[acp] + 8 CoA + 8 CO2 + 6 H2O + 7 NADP+ (R11435). Catalysed by enediyne polyketide synthase: N4264_07435.
Malonyl-CoA <=> Dodecanoyl-[acyl-carrier protein]. Malonyl-CoA + Acetyl-CoA <=> Dodecanoyl-[acyl-carrier protein] (R11671). Catalysed by 3-oxoacyl-[acyl-carrier protein] reductase: fabG (N4264_03360), N4264_05505, fabG (N4264_08450), N4264_10190, N4264_14705, N4264_19860; enoyl-[acyl-carrier protein] reductase I: N4264_08280; [acyl-carrier-protein] S-malonyltransferase: fabD.
L-Aspartate <=> Oxaloacetate. L-Aspartate + 2-Oxoglutarate <=> Oxaloacetate + L-Glutamate (R00355, EC 2.6.1.1). Catalysed by aspartate aminotransferase: N4264_21800.
Pyruvate <=> Phosphoenolpyruvate. ATP + Pyruvate + H2O <=> AMP + Phosphoenolpyruvate + Orthophosphate (R00199, EC 2.7.9.2). Catalysed by pyruvate, water dikinase: ppsA (N4264_10535).
Pyruvate <=> Phosphoenolpyruvate. ATP + Pyruvate <=> ADP + Phosphoenolpyruvate (R00200, EC 2.7.1.40). Catalysed by pyruvate kinase: pyk (N4264_04315).
Pyruvate <=> Acetyl-CoA. Pyruvate + CoA + NAD+ <=> Acetyl-CoA + CO2 + NADH + H+ (R00209, EC 1.2.1.104). Catalysed by pyruvate dehydrogenase E1 component: aceE (N4264_04060); dihydrolipoyl dehydrogenase: lpdA; pyruvate dehydrogenase E2 component (dihydrolipoyllysine-residue acetyltransferase): N4264_25110.
Pyruvate <=> Acetyl-CoA. 2 Reduced ferredoxin + Acetyl-CoA + CO2 + 2 H+ <=> 2 Oxidized ferredoxin + Pyruvate + CoA (R01196, EC 1.2.7.11). Catalysed by 2-oxoglutarate/2-oxoacid ferredoxin oxidoreductase subunit alpha: N4264_09480; 2-oxoglutarate/2-oxoacid ferredoxin oxidoreductase subunit beta: N4264_09490.
Oxaloacetate <=> Phosphoenolpyruvate. GTP + Oxaloacetate <=> GDP + Phosphoenolpyruvate + CO2 (R00431, EC 4.1.1.32). Catalysed by phosphoenolpyruvate carboxykinase (GTP): N4264_23290.
Oxaloacetate <=> Phosphoenolpyruvate. ITP + Oxaloacetate <=> IDP + Phosphoenolpyruvate + CO2 (R00726, EC 4.1.1.32). Catalysed by phosphoenolpyruvate carboxykinase (GTP): N4264_23290.
Dopamine <=> 3,4-Dihydroxyphenylacetaldehyde. Dopamine + H2O + Oxygen <=> 3,4-Dihydroxyphenylacetaldehyde + Ammonia + Hydrogen peroxide (R04300, EC 1.4.3.4). Catalysed by monoamine oxidase: N4264_03875.
L-Tyrosine <=> 3,4-Dihydroxy-L-phenylalanine. L-Tyrosine + Oxygen <=> 3,4-Dihydroxy-L-phenylalanine + H2O (R00731, EC 1.14.18.1). Catalysed by tyrosinase: N4264_04995, N4264_25580.
L-Tyrosine <=> 3-(4-Hydroxyphenyl)pyruvate. L-Tyrosine + 2-Oxoglutarate <=> 3-(4-Hydroxyphenyl)pyruvate + L-Glutamate (R00734, EC 2.6.1.1, 2.6.1.9). Catalysed by aspartate aminotransferase: N4264_21800; histidinol-phosphate aminotransferase: hisC.
Tyramine <=> Dopamine. Tyramine + Oxygen + NADH + H+ <=> Dopamine + NAD+ + H2O (R02383, EC 1.14.18.1). Catalysed by tyrosinase: N4264_04995, N4264_25580.
Dimethylallyl diphosphate <=> tRNA containing 6-isopentenyladenosine. Dimethylallyl diphosphate + tRNA adenine <=> Diphosphate + tRNA containing 6-isopentenyladenosine (R01122, EC 2.5.1.75). Catalysed by tRNA dimethylallyltransferase: miaA (N4264_09340).
Dimethylallyl diphosphate <=> 1-Hydroxy-2-methyl-2-butenyl 4-diphosphate. Dimethylallyl diphosphate + 2 Oxidized ferredoxin + H2O <=> 1-Hydroxy-2-methyl-2-butenyl 4-diphosphate + 2 Reduced ferredoxin + 2 H+ (R08210, EC 1.17.7.4). Catalysed by 4-hydroxy-3-methylbut-2-en-1-yl diphosphate reductase: ispH.
Menaquinone <=> Menaquinol. Menaquinone + H+ + NADH <=> Menaquinol + NAD+ (R02964, EC 1.6.5.2). Catalysed by NAD(P)H dehydrogenase (quinone): wrbA (N4264_22420).
Isochorismate <=> (2S,3S)-2,3-Dihydro-2,3-dihydroxybenzoate. Isochorismate + H2O <=> (2S,3S)-2,3-Dihydro-2,3-dihydroxybenzoate + Pyruvate (R03037, EC 3.3.2.1). Catalysed by bifunctional isochorismate lyase / aryl carrier protein: N4264_17920.
(2S,3S)-2,3-Dihydro-2,3-dihydroxybenzoate <=> 2,3-Dihydroxybenzoate. (2S,3S)-2,3-Dihydro-2,3-dihydroxybenzoate + NAD+ <=> 2,3-Dihydroxybenzoate + NADH + H+ (R01505, EC 1.3.1.28). Catalysed by 2,3-dihydro-2,3-dihydroxybenzoate dehydrogenase: N4264_17930.
2,3-Dihydroxybenzoate <=> Enterochelin. 6 ATP + 3 2,3-Dihydroxybenzoate + 3 L-Serine <=> Enterochelin + 6 AMP + 6 Diphosphate (R07644, EC 6.3.2.14). Catalysed by bifunctional isochorismate lyase / aryl carrier protein: N4264_17920; 2,3-dihydroxybenzoate---[aryl-carrier protein] ligase: N4264_17915.
Phylloquinol <=> Phylloquinone. Phylloquinone + NADH + H+ <=> Phylloquinol + NAD+ (R03816, EC 1.6.5.2). Catalysed by NAD(P)H dehydrogenase (quinone): wrbA.
L-Valine <=> 3-Methyl-2-oxobutanoic acid. L-Valine + Pyruvate <=> 3-Methyl-2-oxobutanoic acid + L-Alanine (R01215, EC 2.6.1.66). Catalysed by valine--pyruvate aminotransferase: N4264_05905; alanine-synthesizing transaminase: N4264_05735.
L-Valine <=> 3-Methyl-2-oxobutanoic acid. L-Valine + H2O + NAD+ <=> 3-Methyl-2-oxobutanoic acid + Ammonia + NADH + H+ (R01434, EC 1.4.1.9). Catalysed by leucine dehydrogenase: N4264_19005.
L-Isoleucine <=> (S)-3-Methyl-2-oxopentanoic acid. L-Isoleucine + NAD+ + H2O <=> (S)-3-Methyl-2-oxopentanoic acid + Ammonia + NADH + H+ (R02196, EC 1.4.1.9). Catalysed by leucine dehydrogenase: N4264_19005.
2-Oxoglutarate <=> Succinyl-CoA. 2 Reduced ferredoxin + Succinyl-CoA + CO2 + 2 H+ <=> 2 Oxidized ferredoxin + 2-Oxoglutarate + CoA (R01197, EC 1.2.7.11, 1.2.7.3). Catalysed by 2-oxoglutarate/2-oxoacid ferredoxin oxidoreductase subunit alpha: N4264_09480; 2-oxoglutarate/2-oxoacid ferredoxin oxidoreductase subunit beta: N4264_09490.
2-Oxoglutarate <=> Succinyl-CoA. 2-Oxoglutarate + CoA + NAD+ <=> Succinyl-CoA + CO2 + NADH + H+ (R08549, EC 1.2.1.105). Catalysed by 2-oxoglutarate dehydrogenase E1 component: N4264_12415; dihydrolipoyl dehydrogenase: lpdA; 2-oxoglutarate dehydrogenase E2 component (dihydrolipoamide succinyltransferase): odhB (N4264_12410).
L-Glutamate <=> 2-Oxoglutarate. 2 L-Glutamate + NADP+ <=> L-Glutamine + 2-Oxoglutarate + NADPH + H+ (R00114, EC 1.4.1.13). Catalysed by glutamate synthase (NADPH) large chain: gltB (N4264_02075); glutamate synthase (NADPH) small chain: N4264_02080.
L-Glutamate <=> L-Glutamyl 5-phosphate. ATP + L-Glutamate <=> ADP + L-Glutamyl 5-phosphate (R00239, EC 2.7.2.11). Catalysed by glutamate 5-kinase: proB (N4264_10105).
L-Glutamate <=> N-Acetyl-L-glutamate. Acetyl-CoA + L-Glutamate <=> CoA + N-Acetyl-L-glutamate (R00259, EC 2.3.1.1). Catalysed by bifunctional N-acetylglutamate synthase/kinase: N4264_10090.
N-Acetyl-L-glutamate <=> N-Acetyl-L-glutamate 5-phosphate. ATP + N-Acetyl-L-glutamate <=> ADP + N-Acetyl-L-glutamate 5-phosphate (R02649, EC 2.7.2.8). Catalysed by bifunctional N-acetylglutamate synthase/kinase: N4264_10090.
Uroporphyrinogen I <=> Coproporphyrinogen I. Uroporphyrinogen I <=> Coproporphyrinogen I + 4 CO2 (R04972, EC 4.1.1.37). Catalysed by uroporphyrinogen decarboxylase: hemE.
Heme <=> Heme O. Heme + H2O + trans,trans-Farnesyl diphosphate <=> Heme O + Diphosphate (R07411, EC 2.5.1.141). Catalysed by heme o synthase: cyoE (N4264_00870).
Heme O <=> Heme A. Heme O + H2O + 2 Acceptor <=> Heme A + 2 Reduced acceptor (R07412, EC 1.17.99.9). Catalysed by heme a synthase: N4264_03105.
3-Phospho-D-glycerate <=> 3-Phospho-D-glyceroyl phosphate. ATP + 3-Phospho-D-glycerate <=> ADP + 3-Phospho-D-glyceroyl phosphate (R01512, EC 2.7.2.3). Catalysed by phosphoglycerate kinase: N4264_24210.
3-Phospho-D-glycerate <=> 3-Phosphonooxypyruvate. 3-Phospho-D-glycerate + NAD+ <=> 3-Phosphonooxypyruvate + NADH + H+ (R01513, EC 1.1.1.95). Catalysed by D-3-phosphoglycerate dehydrogenase / 2-oxoglutarate reductase: serA (N4264_18015).
L-Serine <=> Pyruvate. L-Serine <=> Pyruvate + Ammonia (R00220, EC 4.3.1.17, 4.3.1.19). Catalysed by L-serine dehydratase: N4264_23165; threonine dehydratase: N4264_00565, N4264_02565, N4264_05940; L-serine/L-threonine ammonia-lyase: N4264_03740.
O-Phospho-L-serine <=> 3-Phosphonooxypyruvate. O-Phospho-L-serine + 2-Oxoglutarate <=> 3-Phosphonooxypyruvate + L-Glutamate (R04173, EC 2.6.1.52). Catalysed by phosphoserine aminotransferase: serC (N4264_18125).
L-Serine <=> L-Cysteine. L-Serine + Hydrogen sulfide <=> L-Cysteine + H2O (R00891, EC 4.2.1.22). Catalysed by cystathionine beta-synthase: N4264_06055.
L-Serine <=> L-Cystathionine. L-Serine + L-Homocysteine <=> L-Cystathionine + H2O (R01290, EC 4.2.1.22). Catalysed by cystathionine beta-synthase: N4264_06055.
L-Cystathionine <=> L-Cysteine. L-Cystathionine + H2O <=> L-Cysteine + Ammonia + 2-Oxobutanoate (R01001, EC 4.4.1.1). Catalysed by cystathionine gamma-lyase: N4264_06065.
L-Homocysteine <=> L-Methionine. 5-Methyltetrahydrofolate + L-Homocysteine <=> Tetrahydrofolate + L-Methionine (R00946, EC 2.1.1.13). Catalysed by 5-methyltetrahydrofolate--homocysteine methyltransferase: metH (N4264_22795).
2-(2'-Methylthio)ethylmalic acid <=> 3-(2'-Methylthio)ethylmalic acid (R08620, EC 4.2.1.170). Catalysed by 3-isopropylmalate/(R)-2-methylmalate dehydratase large subunit: leuC.
2-Oxo-5-methylthiopentanoic acid <=> Homomethionine. 2-Oxo-5-methylthiopentanoic acid + L-Amino acid <=> Homomethionine + 2-Oxo acid (R08622, EC 2.6.1.-). Catalysed by branched-chain amino acid aminotransferase: N4264_03700, N4264_06390.
L-Homocysteine <=> L-Methionine. 5-Methyltetrahydropteroyltri-L-glutamate + L-Homocysteine <=> Tetrahydropteroyltri-L-glutamate + L-Methionine (R04405, EC 2.1.1.14). Catalysed by 5-methyltetrahydropteroyltriglutamate--homocysteine methyltransferase: metE (N4264_23155).
2-Phospho-D-glycerate <=> Phosphoenolpyruvate. 2-Phospho-D-glycerate <=> Phosphoenolpyruvate + H2O (R00658, EC 4.2.1.11). Catalysed by enolase 1/2/3: eno (N4264_08760).
2-Phospho-D-glycerate <=> 3-Phospho-D-glycerate (R01518, EC 5.4.2.12). Catalysed by 2,3-bisphosphoglycerate-independent phosphoglycerate mutase: gpmI (N4264_02950).
Ammonia <=> L-Glutamine. L-Glutamine + H2O <=> L-Glutamate + Ammonia (R00256, EC 3.5.1.2, 6.3.5.5). Catalysed by glutaminase: N4264_24485; carbamoyl-phosphate synthase large subunit: carB; carbamoyl-phosphate synthase small subunit: carA.
L-Proline <=> (S)-1-Pyrroline-5-carboxylate. L-Proline + NAD+ <=> (S)-1-Pyrroline-5-carboxylate + NADH + H+ (R01248, EC 1.5.1.2). Catalysed by pyrroline-5-carboxylate reductase: proC (N4264_06790).
L-Proline <=> (S)-1-Pyrroline-5-carboxylate. L-Proline + NADP+ <=> (S)-1-Pyrroline-5-carboxylate + NADPH + H+ (R01251, EC 1.5.1.2). Catalysed by pyrroline-5-carboxylate reductase: proC.
L-Proline <=> (S)-1-Pyrroline-5-carboxylate. L-Proline + Quinone <=> (S)-1-Pyrroline-5-carboxylate + Hydroquinone (R01253, EC 1.5.5.2). Catalysed by RHH-type transcriptional regulator, proline utilization regulon repressor / proline dehydrogenase / delta 1-pyrroline-5-carboxylate dehydrogenase: putA (N4264_03060).
ATP + Glycerol <=> ADP + sn-Glycerol 3-phosphate (R00847, EC 2.7.1.30). Catalysed by glycerol kinase: glpK (N4264_00040).
Links Triacylglycerol and 1,2-Diacyl-sn-glycerol. Triacylglycerol + H2O <=> 1,2-Diacyl-sn-glycerol + Fatty acid (R02250, EC 3.1.1.3). Catalysed by triacylglycerol lipase: N4264_06750.
CDP-diacylglycerol <=> Phosphatidylserine. CDP-diacylglycerol + L-Serine <=> CMP + Phosphatidylserine (R01800, EC 2.7.8.8). Catalysed by CDP-diacylglycerol---serine O-phosphatidyltransferase: pssA (N4264_06260), N4264_21150.
Phosphatidylserine <=> Phosphatidylethanolamine. Phosphatidylserine <=> Phosphatidylethanolamine + CO2 (R02055, EC 4.1.1.65). Catalysed by phosphatidylserine decarboxylase: asd (N4264_19765).
Phosphatidylethanolamine <=> Phosphatidate. Phosphatidylethanolamine + H2O <=> Ethanolamine + Phosphatidate (R02051, EC 3.1.4.4). Catalysed by phospholipase D1/2: N4264_17605.
Phosphatidate <=> CDP-diacylglycerol. CTP + Phosphatidate <=> Diphosphate + CDP-diacylglycerol (R01799, EC 2.7.7.41). Catalysed by phosphatidate cytidylyltransferase: N4264_18870.
Phosphatidylcholine <=> Phosphatidate. Phosphatidylcholine + H2O <=> Phosphatidate + Choline (R01310, EC 3.1.4.4). Catalysed by phospholipase D1/2: N4264_17605.
Phosphatidylcholine <=> 1,2-Diacyl-sn-glycerol. Phosphatidylcholine + H2O <=> 1,2-Diacyl-sn-glycerol + Choline phosphate (R01312, EC 3.1.4.3). Catalysed by phospholipase C: N4264_09595.
1,2-Diacyl-sn-glycerol <=> Phosphatidate. ATP + 1,2-Diacyl-sn-glycerol <=> ADP + Phosphatidate (R02240, EC 2.7.1.107). Catalysed by diacylglycerol kinase (ATP): N4264_20695.
Links Triacylglycerol and 1,2-Diacyl-sn-glycerol. Triacylglycerol + CoA <=> 1,2-Diacyl-sn-glycerol + Acyl-CoA (R02251, EC 2.3.1.20). Catalysed by wax synthase / diacylglycerol O-acyltransferase: N4264_09965.
